Glycine, serine, alanine, and threonine metabolism in Citrobacter amalonaticus Y19
Subsystem of AGORA2 Citrobacter amalonaticus Y19, a genome-scale metabolic model of Citrobacter amalonaticus Y19, version 2.01. It holds 22 reactions and 36 genes.

1. aspartate kinase, irreversible
   L-aspartate + ATP => 4-Phospho-L-aspartate + ADP  (cytosol)
   Genes: (g.240294.CDS.1997 or g.240294.CDS.3775 or g.240294.CDS.412) or g.240294.CDS.1810

2. aspartate-semialdehyde dehydrogenase, EC 1.2.1.11
   L-Aspartate 4-semialdehyde + NADP+ + phosphate <=> 4-Phospho-L-aspartate + H+ + NADPH  (cytosol)
   Genes: (g.240294.CDS.373 or g.240294.CDS.2611) or (g.240294.CDS.373 or g.240294.CDS.2611)

3. Choline sulfate sulfohydrolase, EC 3.1.6.6
   Choline sulfate + H2O => Choline + H+ + sulfate  (cytosol)
   Genes: g.240294.CDS.711 or g.240294.CDS.3435

4. choline dehydrogenase, EC 1.1.1.-, 1.1.1.1
   Choline + NAD+ => betaine aldehyde + H+ + NADH  (cytosol)
   Genes: g.240294.CDS.2609 or (g.240294.CDS.269 or g.240294.CDS.1977 or g.240294.CDS.3037 or g.240294.CDS.3561 or g.240294.CDS.2294)

5. betaine-aldehyde dehydrogenase, EC 1.2.1.8
   betaine aldehyde + H2O + NAD+ => glycine betaine + 2 H+ + NADH  (cytosol)
   Genes: g.240294.CDS.2167

6. betaine-aldehyde dehydrogenase, EC 1.2.1.8
   betaine aldehyde + H2O + NADP+ => glycine betaine + 2 H+ + NADPH  (cytosol)
   Genes: g.240294.CDS.2167

7. homoserine dehydrogenase (NADH), EC 1.1.1.3
   L-homoserine + NAD+ <=> L-Aspartate 4-semialdehyde + H+ + NADH  (cytosol)
   Genes: (g.240294.CDS.3775 or g.240294.CDS.1997) or (g.240294.CDS.3775 or g.240294.CDS.1997)

8. homoserine dehydrogenase (NADPH), EC 1.1.1.3
   L-homoserine + NADP+ <=> L-Aspartate 4-semialdehyde + H+ + NADPH  (cytosol)
   Genes: (g.240294.CDS.1997 or g.240294.CDS.3775) or (g.240294.CDS.3775 or g.240294.CDS.1997)

9. homoserine kinase, EC 2.7.1.39
   ATP + L-homoserine => ADP + H+ + O-phosphonato-L-homoserine(2-)  (cytosol)
   Genes: g.240294.CDS.3675

10. Threonine Synthase, EC 4.2.3.1
   H2O + O-phosphonato-L-homoserine(2-) => phosphate + L-threonine  (cytosol)
   Genes: g.240294.CDS.3243

11. Threonine aldolase
   L-threonine => Acetaldehyde + Glycine  (cytosol)
   Genes: g.240294.CDS.724

12. glycine-cleavage complex, EC 1.4.4.2
   Glycine + H+ + Lipoylprotein => S-Aminomethyldihydrolipoylprotein + CO2  (cytosol)
   Genes: g.240294.CDS.124

13. glycine cleavage complex, EC 2.1.2.10
   S-Aminomethyldihydrolipoylprotein + 5,6,7,8-Tetrahydrofolate => Dihydrolipolprotein + 5,10-Methylenetetrahydrofolate + Ammonium  (cytosol)
   Genes: (g.240294.CDS.383 and g.240294.CDS.386) or g.240294.CDS.1669

14. glycine-cleavage complex, EC 1.8.1.4
   Dihydrolipolprotein + NAD+ => H+ + Lipoylprotein + NADH  (cytosol)
   Genes: (g.240294.CDS.3954 or g.240294.CDS.1444) or (g.240294.CDS.124 and g.240294.CDS.386) or (unknown gene and g.240294.CDS.386 and unknown gene)

15. Glycine Hydroxymethyltransferase, Reversible, EC 2.1.2.1
   L-serine + 5,6,7,8-Tetrahydrofolate <=> Glycine + H2O + 5,10-Methylenetetrahydrofolate  (cytosol)
   Genes: g.240294.CDS.1545 or g.240294.CDS.2320

16. glycine C-acetyltransferase irreversible
   Acetyl-CoA + Glycine => L-2-amino-3-oxobutanoic acid + CoA  (cytosol)
   Genes: g.240294.CDS.3538

17. L-threonine dehydrogenase, EC 1.1.1.103
   NAD+ + L-threonine => L-2-amino-3-oxobutanoic acid + H+ + NADH  (cytosol)
   Genes: g.240294.CDS.3824 or g.240294.CDS.3824

18. L-Threonine Deaminase, EC 4.3.1.19
   L-threonine => 2-Oxobutanoate + Ammonium  (cytosol)
   Genes: (g.240294.CDS.178 or g.240294.CDS.1290) or g.240294.CDS.3771

19. 3-Phospho-D-glycerateNAD+ 2-oxidoreductase, EC 1.1.1.95
   3-Phospho-D-glycerate + NAD+ <=> 3-phosphonatooxypyruvate(3-) + H+ + NADH  (cytosol)
   Genes: g.240294.CDS.557 or g.240294.CDS.1248

20. Phosphoserine Transaminase, EC 2.6.1.52
   3-phosphonatooxypyruvate(3-) + L-glutamate => 2-Oxoglutarate + O-Phospho-L-serine  (cytosol)
   Genes: g.240294.CDS.2502

21. Phosphoserine Phosphatase (L-Serine), EC 3.1.3.3
   H2O + O-Phospho-L-serine => phosphate + L-serine  (cytosol)
   Genes: g.240294.CDS.261

22. d_Serine deaminase, EC 4.3.1.18
   D-serine => Ammonium + Pyruvate  (cytosol)
   Genes: g.240294.CDS.4607

Genes: g.240294.CDS.373, g.240294.CDS.2611, g.240294.CDS.1997, g.240294.CDS.3775, g.240294.CDS.412, g.240294.CDS.1810, g.240294.CDS.2167, g.240294.CDS.2609, g.240294.CDS.269, g.240294.CDS.1977, g.240294.CDS.3037, g.240294.CDS.3561, g.240294.CDS.2294, g.240294.CDS.711, g.240294.CDS.3435, g.240294.CDS.124, g.240294.CDS.383, g.240294.CDS.386, g.240294.CDS.1669, g.240294.CDS.3954, g.240294.CDS.1444, g.240294.CDS.1545, g.240294.CDS.2320, g.240294.CDS.3538, g.240294.CDS.3675, g.240294.CDS.557, g.240294.CDS.1248, g.240294.CDS.2502, g.240294.CDS.261, g.240294.CDS.4607, g.240294.CDS.724, g.240294.CDS.3824, g.240294.CDS.178, g.240294.CDS.1290, g.240294.CDS.3771, g.240294.CDS.3243